One subsystem of Path2Models BMID000000141776, a genome-scale metabolic model of Erwinia billingiae (strain Eb661): 16 reactions and 23 genes.
The model assigns no subsystems; reactions are grouped by the KEGG pathway of their KEGG reaction, so a group may be only a fragment of its pathway. Arrows are two-way because the pipeline did not curate directions.

1. 1-Deoxy-D-xylulose-5-phosphate pyruvate-lyase (carboxylating), EC 2.2.1.7
   H(+) + pyruvate + D-glyceraldehyde 3-phosphate <-> CO(2) + 1-deoxy-D-xylulose 5-phosphate(2-)  (intracellular)
   Genes: dxs [EbC_09910] or MetaCyc_GHYX_1034_MONOMER

2. 1-Deoxy-D-xylulose-5-phosphate isomeroreductase, EC 1.1.1.267
   H(+) + NADPH + 1-deoxy-D-xylulose 5-phosphate(2-) <-> 2-C-methyl-D-erythritol 4-phosphate(2-) + NADP(+)  (intracellular)
   Genes: ispC [EbC_08140] or MetaCyc_GHYX_850_MONOMER

3. CTP: 2-C-Methyl-D-erythritol 4-phosphate cytidylyltransferase, EC 2.7.7.60
   H(+) + diphosphate(3-) + 4-CDP-2-C-methyl-D-erythritol(2-) <-> H(+) + 2-C-methyl-D-erythritol 4-phosphate(2-) + CTP(3-)  (intracellular)
   Genes: ispD [EbC_35280] or MetaCyc_GHYX_3613_MONOMER

4. dimethyallyl diphosphate:NADP+ oxidoreductase, EC 1.17.1.2
   Dimethylallyl diphosphate + H2O + NADP(+) <-> H(+) + NADPH + 1-hydroxy-2-methyl-2-(E)-butenyl 4-diphosphate  (intracellular)
   Genes: ispH [EbC_06770] or MetaCyc_GHYX_713_MONOMER

5. (E)-4-hydroxy-3-methylbut-2-en-1-yl-diphosphate:oxidized ferredoxin oxidoreductase (hydrating), EC 1.17.7.1
   H(+) + 2-C-methyl-D-erythritol 2,4-cyclic diphosphate(2-) + 2 reduced ferredoxin <-> 2 oxidized ferredoxin + H2O + 1-hydroxy-2-methyl-2-(E)-butenyl 4-diphosphate  (intracellular)
   Genes: ispG [EbC_33760] or MetaCyc_GHYX_3452_MONOMER

6. R08210, EC 1.17.1.2
   Dimethylallyl diphosphate + H2O + NAD(+) <-> H(+) + NADH(2-) + 1-hydroxy-2-methyl-2-(E)-butenyl 4-diphosphate  (intracellular)
   Genes: ispH [EbC_06770]

7. isopentenyl-diphosphate:NAD(P)+ oxidoreductase, EC 1.17.1.2
   H2O + NADP(+) + Isopentenyl diphosphate <-> H(+) + NADPH + 1-hydroxy-2-methyl-2-(E)-butenyl 4-diphosphate  (intracellular)
   Genes: ispH [EbC_06770] or MetaCyc_GHYX_713_MONOMER

8. isopentenyl-diphosphate:NAD+ oxidoreductase, EC 1.17.1.2
   H2O + NAD(+) + Isopentenyl diphosphate <-> H(+) + NADH(2-) + 1-hydroxy-2-methyl-2-(E)-butenyl 4-diphosphate  (intracellular)
   Genes: ispH [EbC_06770]

9. 2-trans,6-trans-farnesol:NADP+ 1-oxidoreductase, EC 1.1.1.216
   H(+) + (2E,6E)-farnesal + NADPH <-> (2E,6E)-farnesol + NADP(+)  (intracellular)

10. ATP:4-(Cytidine 5'-diphospho)-2-C-methyl-D-erythritol 2-phosphotransferase, EC 2.7.1.148
   H(+) + 4-CDP-2-C-methyl-D-erythritol 2-phosphate + ADP <-> 4-CDP-2-C-methyl-D-erythritol(2-) + ATP  (intracellular)
   Genes: ispE [EbC_18250] or MetaCyc_GHYX_1884_MONOMER

11. 2-Phospho-4-(cytidine 5'-diphospho)-2-C-methyl-D-erythritol CMP-lyase (cyclizing), EC 4.6.1.12
   4-CDP-2-C-methyl-D-erythritol 2-phosphate <-> 2-C-methyl-D-erythritol 2,4-cyclic diphosphate(2-) + CMP  (intracellular)
   Genes: ispF [EbC_35270] or MetaCyc_GHYX_3612_MONOMER

12. Isopentenyl-diphosphate delta3-delta2-isomerase, EC 5.3.3.2
   Dimethylallyl diphosphate <-> Isopentenyl diphosphate  (intracellular)
   Genes: idi [EbC_13810] or MetaCyc_GHYX_1435_MONOMER

13. GPPSYN-RXN, EC 2.5.1.1, 2.5.1.10, 2.5.1.29
   Dimethylallyl diphosphate + Isopentenyl diphosphate <-> Geranyl diphosphate + diphosphate(3-)  (intracellular)
   Genes: ispA [EbC_09920] or MetaCyc_GHYX_1035_MONOMER

14. Geranyl-diphosphate:isopentenyl-diphosphate geranyltrans-transferase, EC 2.5.1.1, 2.5.1.10, 2.5.1.29
   Geranyl diphosphate + Isopentenyl diphosphate <-> diphosphate(3-) + Farnesyl diphosphate  (intracellular)
   Genes: ispA [EbC_09920] or MetaCyc_GHYX_1035_MONOMER

15. (2E,6E)-farnesyl-diphosphate:isopentenyl-diphosphate cistransferase (adding 8 isopentenyl units), EC 2.5.1.31
   Farnesyl diphosphate + 8 Isopentenyl diphosphate <-> 8 diphosphate(3-) + Undecaprenyl diphosphate  (intracellular)
   Genes: ispU [EbC_08150] or MetaCyc_GHYX_4514_MONOMER or MetaCyc_GHYX_851_MONOMER

16. (2E,6E)-farnesyl-diphosphate:isopentenyl-diphosphate farnesyltranstransferase (adding 5 isopentenyl units), EC 2.5.1.90
   Farnesyl diphosphate + 5 Isopentenyl diphosphate <-> 5 diphosphate(3-) + all-trans-Octaprenyl diphosphate  (intracellular)
   Genes: ispB [EbC_40230] or MetaCyc_GHYX_4115_MONOMER

Subsystem: Terpenoid backbone biosynthesis